Phosphonate and phosphinate metabolism in Rhizobium leguminosarum bv. trifolii (strain WSM1325)
Subsystem of Path2Models BMID000000141891, a genome-scale metabolic model of Rhizobium leguminosarum bv. trifolii (strain WSM1325). It holds 9 reactions and 16 genes.
The model assigns no subsystems; reactions are grouped by the KEGG pathway of their KEGG reaction, so a group may be only a fragment of its pathway. Arrows are two-way because the pipeline did not curate directions.

reaction | equation | compartment | EC | gene rule | PMID
Phosphonoacetate phosphonohydrolase | H2O + hydrogen phosphonatoacetate(2-) <-> H(+) + acetate + phosphate | intracellular | 3.11.1.2 | Rleg_2006 or Rleg_6481 | -
acetyl-CoA:demethylphosphinothricin N-acetyltransferase | H(+) + CoA + N-acetyl demethylphosphinothricin <-> acetyl-CoA(4-) + demethyl-phosphinothricin | intracellular | 2.3.1.- | Rleg_0996 or Rleg_4058 | -
R04249 | (2-aminoethyl)phosphonic acid zwitterion <-> 1-hydroxy-2-aminoethylphosphonic acid | intracellular | 1.1.99.- | Rleg_1487 or Rleg_6724 | -
RXN0-6732.c | H(+) + methylphosphonate + ATP <-> alpha-D-ribose 1-methylphosphonate 5-triphosphate + adenine | intracellular | 2.7.8.37 | Rleg_4433 or Rleg_4436 or Rleg_4437 or Rleg_4438 | -
RXN0-6733.c | 2 H(+) + diphosphate(3-) + alpha-D-ribose 1-methylphosphonate 5-phosphate <-> alpha-D-ribose 1-methylphosphonate 5-triphosphate + H2O | intracellular | 3.6.1.63 | Rleg_1239 or Rleg_4426 | -
alpha-D-Ribose 1-methylphosphonate 5-phosphate <=> alpha-D-Ribose-1,2-cyclic-phosphate-5-phosphate + Methane | alpha-D-ribose 1-methylphosphonate 5-phosphate <-> kegg_C20440 + methane | intracellular | 4.7.1.1 | Rleg_4435 | -
alpha-D-Ribose-1,2-cyclic-phosphate-5-phosphate + H2O <=> D-Ribose 1,5-bisphosphate | kegg_C20440 + H2O <-> alpha-D-ribose 1,5-bisphosphate | intracellular | 3.1.4.55 | Rleg_1988 | -
1-carboxyvinyl carboxyphosphonate phosphorylmutase | 1-carboxylatovinyl carboxylatophosphonate(3-) <-> carboxyphosphinopyruvate | intracellular | 2.7.8.23 | MetaCyc_GHX2_84_MONOMER or MetaCyc_GHX2_4047_MONOMER | -
carboxyphosphonopyruvate carboxy-lyase | H(+) + carboxyphosphinopyruvate <-> CO(2) + 3-[hydroxy(oxido)phosphoranyl]pyruvate(2-) | intracellular | 2.7.8.23 | MetaCyc_GHX2_84_MONOMER or MetaCyc_GHX2_4047_MONOMER | -

Genes: Rleg_2006, Rleg_6481, Rleg_0996, Rleg_4058, Rleg_1487, Rleg_6724, Rleg_4433, Rleg_4436, Rleg_4437, Rleg_4438, Rleg_1239, Rleg_4426, Rleg_4435, Rleg_1988, MetaCyc_GHX2_84_MONOMER, MetaCyc_GHX2_4047_MONOMER